L-cysteine degradation II in an organism or community that the file does not name
Subsystem of GCA_000297775.1 (dienerlab/2026_strain_course), a genome-scale metabolic model of an organism or community that the file does not name. It holds 7 reactions.

- H2O + Cystathionine => NH3 + L-Cysteine + 2-Oxobutyrate in the cytosol. L-cystathionine cysteine-lyase (deaminating; 2-oxobutanoate-forming) (EC 4.4.1.1, 4.4.1.28), no gene assigned.
- H2O + L-Cysteine => H+ + NH3 + Pyruvate + H2S in the cytosol. L-Cysteine hydrogen-sulfide-lyase (deaminating; pyruvate-forming) (EC 4.4.1.13), no gene assigned.
- H2O + L-Cystine <=> NH3 + Pyruvate + Thiocysteine in the cytosol. L-Cystine L-Cysteine-lyase (deaminating) (EC 4.4.1.13), no gene assigned.
- H2O + Selenomethionine <=> NH3 + 2-Oxobutyrate + Methaneselenol in the cytosol. Selenomethionine methanethiol-lyase (deaminating) (EC 4.4.1.1, 4.4.1.28), no gene assigned.
- H2O + Selenocystathionine <=> NH3 + 2-Oxobutyrate + Selenocysteine in the cytosol. Selenocystathionine Lysteine-lyase (deaminating) (EC 4.4.1.1, 4.4.1.28), no gene assigned.
- H2O + 2-Aminobut-2-enoate => NH3 + 2-Oxobutyrate in the cytosol. 2-Aminobut-2-enoate aminohydrolase (spontaneous) (EC 4.4.1.1, 4.4.1.28), no gene assigned.
- H2O + 2-iminiopropanoate => NH3 + Pyruvate in the cytosol. 2-iminopropanoate deaminase (EC 3.5.99.10), no gene assigned.